AGORA2 Escherichia coli MP021561 3: Histidine metabolism
Organism: Escherichia coli MP021561 3
16 reactions and 18 genes.

1. ATP phosphoribosyltransferase, EC 2.4.2.17
   ATP + 5-Phospho-alpha-D-ribose 1-diphosphate -> Diphosphate + 1-(5-Phosphoribosyl)-ATP  (cytosol)
   Genes: 1116137.3.2689_1.peg

2. phosphoribosyl-ATP pyrophosphatase, EC 3.6.1.31
   H2O + 1-(5-Phosphoribosyl)-ATP -> H+ + Diphosphate + 1-(5-Phosphoribosyl)-AMP  (cytosol)
   Genes: 1116137.3.2696_5_4.peg

3. phosphoribosyl-AMP cyclohydrolase, EC 3.5.4.19
   H2O + 1-(5-Phosphoribosyl)-AMP -> 1-(5-Phosphoribosyl)-5-[(5-phosphoribosylamino)methylideneamino]imidazole-4-carboxamide  (cytosol)
   Genes: 1116137.3.2696_5_4.peg

4. 1-(5-phosphoribosyl)-5-[(5-phosphoribosylamino)methylideneamino)imidazole-4-carboxamide isomerase, EC 5.3.1.16
   1-(5-Phosphoribosyl)-5-[(5-phosphoribosylamino)methylideneamino]imidazole-4-carboxamide <-> 5-[(5-phospho-1-deoxyribulos-1-ylamino)methylideneamino]-1-(5-phosphoribosyl)imidazole-4-carboxamide  (cytosol)
   Genes: 1116137.3.2694_6.peg

5. Imidazole-glycerol-3-phosphate synthase, EC 2.4.2.-
   L-glutamine + 5-[(5-phospho-1-deoxyribulos-1-ylamino)methylideneamino]-1-(5-phosphoribosyl)imidazole-4-carboxamide -> 5-Amino-1-(5-Phospho-D-ribosyl)imidazole-4-carboxamide + D-erythro-1-(Imidazol-4-yl)glycerol 3-phosphate + L-glutamate + H+  (cytosol)
   Genes: 1116137.3.2693_7.peg

6. imidazoleglycerol-phosphate dehydratase, EC 4.2.1.19
   D-erythro-1-(Imidazol-4-yl)glycerol 3-phosphate -> H2O + 3-(Imidazol-4-yl)-2-oxopropyl phosphate  (cytosol)
   Genes: 1116137.3.2692_11_8.peg

7. Histidinol-phosphate aminotransferase (EC 2.6.1.9)
   2-Oxoglutarate + L-Histidinol phosphate <-> L-glutamate + 3-(Imidazol-4-yl)-2-oxopropyl phosphate  (cytosol)
   Genes: 1116137.3.2691_9.peg

8. formimidoylglutamase, EC 3.5.3.8
   N-Formimidoyl-L-glutamate + H2O + H+ -> Formamide + L-glutamate  (cytosol)
   Genes: ECMP0215613_RS24745

9. histidinol-phosphatase, EC 3.1.3.15
   H2O + L-Histidinol phosphate -> L-Histidinol + phosphate  (cytosol)
   Genes: 1116137.3.2692_11_8.peg

10. histidinol dehydrogenase, EC 1.1.1.23
   H2O + L-Histidinol + 2 NAD+ -> 3 H+ + L-histidine + 2 NADH  (cytosol)
   Genes: 1116137.3.2690_15.peg

11. Histidine Decarboxylase, EC 4.1.1.22, 4.1.1.28
   H+ + L-histidine -> CO2 + Histamine  (cytosol)
   Genes: ECMP0215613_RS24540 or WP_001005579.1

12. L-histidinol:NAD+ oxidoreductase
   L-Histidinol + NAD+ <-> H+ + L-Histidinal + NADH  (cytosol)
   Genes: (ECMP0215613_RS13600 or WP_001421523.1) or (ECMP0215613_RS13600 or WP_001421523.1)

13. L-histidinal:NAD+ oxidoreductase
   H2O + L-Histidinal + NAD+ -> 2 H+ + L-histidine + NADH  (cytosol)
   Genes: (ECMP0215613_RS13600 or WP_001421523.1) or (ECMP0215613_RS13600 or WP_001421523.1)

14. Imidazole Acetaldeyde Dehydrogenase, EC 1.2.1.3
   H2O + imidazole-4-acetaldehyde + NAD+ -> 2 H+ + imidazol-4-ylacetate + NADH  (cytosol)
   Genes: WP_000183978.1 or WP_000115957.1 or WP_001075711.1 or WP_000153502.1

15. iad[c] amidohydrolase, EC 3.5.1.4
   H2O + Indole-3-acetamide -> indole-3-acetate + Ammonium  (cytosol)
   Genes: ECMP0215613_RS04245

16. N-Formyl-L-aspartate amidohydrolase
   H2O + N-Formyl-L-aspartate <-> L-aspartate + Formate  (cytosol)
   Genes: ECMP0215613_RS12690

Genes: 1116137.3.2689_1.peg, ECMP0215613_RS24745, ECMP0215613_RS24540, WP_001005579.1, 1116137.3.2690_15.peg, ECMP0215613_RS13600, WP_001421523.1, 1116137.3.2692_11_8.peg, 1116137.3.2691_9.peg, 1116137.3.2693_7.peg, WP_000183978.1, WP_000115957.1, WP_001075711.1, WP_000153502.1, ECMP0215613_RS04245, ECMP0215613_RS12690, 1116137.3.2696_5_4.peg, 1116137.3.2694_6.peg